One subsystem of Latilactobacillus_fuchuensis_ELA214068_testmultiplegenomes (TheMEMOLab/SalmonMicrobialGenomeAtlas_SMGA), a genome-scale metabolic model of Latilactobacillus fuchuensis: 29 reactions and 1 gene.

1. 3-Deoxy-D-manno-octulosonate synthase
   D-Arabinose + Pyruvate => 3-Deoxy-D-manno-2-octulosonate  (cytosol)

2. 3-deoxy-manno-octulosonate cytidylyltransferase, EC 2.7.7.38
   CTP + 3-Deoxy-D-manno-2-octulosonate => CMP-3-deoxy-D-manno-octulosonate + Diphosphate  (cytosol)

3. 3-deoxy-D-manno-octulosonic acid transferase
   CMP-3-deoxy-D-manno-octulosonate + KDO-lipid IV(A) <=> CMP + H+ + KDO(2)-lipid IV(A)  (cytosol)

4. Endotoxin Synthesis (lauroyl transferase), EC 2.3.1.241
   Dodecanoyl-ACP (n-C12:0ACP) + KDO(2)-lipid IV(A) => acyl carrier protein + KDO(2)-lipid IV(A) with laurate  (cytosol)

5. Endotoxin Synthesis (myristoyl transferase), EC 2.3.1.243
   KDO(2)-lipid IV(A) with laurate + Myristoyl-ACP (n-C14:0ACP) => acyl carrier protein + KDO(2)-lipid (A)  (cytosol)

6. heptosyltransferase I (LPS core synthesis), EC 2.4
   ADP-L-glycero-D-manno-heptose + KDO(2)-lipid (A) => ADP + H+ + heptosyl-kdo2-lipidA  (cytosol)

7. heptosyltransferase II (LPS core synthesis), EC 2
   ADP-L-glycero-D-manno-heptose + heptosyl-kdo2-lipidA => ADP + H+ + heptosyl-heptosyl-kdo2-lipidA  (cytosol)

8. LPS heptose kinase I (LPS core synthesis)
   ATP + heptosyl-heptosyl-kdo2-lipidA => ADP + H+ + phospho-heptosyl-heptosyl-kdo2-lipidA  (cytosol)

9. heptosyltransferase III (LPS core synthesis)
   ADP-L-glycero-D-manno-heptose + phospho-heptosyl-heptosyl-kdo2-lipidA => ADP + H+ + heptosyl-phospho-heptosyl-heptosyl-kdo2-lipidA  (cytosol)

10. LPS heptose kinase II (LPS core synthesis)
   ATP + heptosyl-phospho-heptosyl-heptosyl-kdo2-lipidA => ADP + H+ + phospho-heptosyl-phospho-heptosyl-heptosyl-kdo2-lipidA  (cytosol)

11. 3-deoxy-D-manno-octulosonic acid transferase III (LPS core biosynthesis)
   CMP-3-deoxy-D-manno-octulosonate + phospho-heptosyl-phospho-heptosyl-heptosyl-kdo2-lipidA => CMP + H+ + kdo-phospho-heptosyl-phospho-heptosyl-heptosyl-kdo2-lipidA  (cytosol)

12. rhamnosyltransferase I (LPS core biosynthesis)
   dTDP-L-rhamnose + kdo-phospho-heptosyl-phospho-heptosyl-heptosyl-kdo2-lipidA => dTDP + H+ + inner core oligosaccharide lipid A (E coli)  (cytosol)

13. glucosyltransferase I (LPS core synthesis)
   inner core oligosaccharide lipid A (E coli) + UDPglucose => glucosyl-inner core oligosaccharide lipid A + H+ + UDP  (cytosol)

14. galactosyltransferase I (LPS core synthesis)
   glucosyl-inner core oligosaccharide lipid A + UDPglucose => galactosyl-glucosyl-inner core oligosaccharide lipid A + H+ + UDP  (cytosol)

15. glucosyltransferase II (LPS core synthesis)
   galactosyl-glucosyl-inner core oligosaccharide lipid A + UDPglucose => glucosyl-galactosyl-glucosyl-inner core oligosaccharide lipid A + H+ + UDP  (cytosol)

16. glucosyltransferase III (LPS core synthesis)
   glucosyl-galactosyl-glucosyl-inner core oligosaccharide lipid A + UDPglucose => glucosyl-glucosyl-galactosyl-glucosyl-inner core oligosaccharide lipid A + H+ + UDP  (cytosol)

17. heptosyltransferase IV (LPS core synthesis), EC 2.4.1.56
   ADP-L-glycero-D-manno-heptose + glucosyl-glucosyl-galactosyl-glucosyl-inner core oligosaccharide lipid A => ADP + core oligosaccharide lipid A + H+  (cytosol)

18. 3-deoxy-D-manno-octulosonic acid transferase, EC 2.4.99.12
   CMP-3-deoxy-D-manno-octulosonate + 2,3,23-Tetrakis(beta-hydroxymyristoyl)-D-glucosaminyl-1,6-beta-D-glucosamine 1,4-bisphosphate => CMP + H+ + KDO-lipid IV(A)  (cytosol)

19. sedoheptulose 7-phosphate isomerase (reversible)
   Sedoheptulose 7-phosphate <=> D-Glycero-D-manno-heptose 7-phosphate  (cytosol)

20. D-glycero-D-manno-heptose 7-phosphate kinase
   ATP + D-Glycero-D-manno-heptose 7-phosphate => ADP + D-Glycero-D-manno-heptose 1,7-bisphosphate + H+  (cytosol)

21. D-glycero-D-manno-heptose 1,7-bisphosphate phosphatase
   D-Glycero-D-manno-heptose 1,7-bisphosphate + H2O => D-Glycero-D-manno-heptose 1-phosphate + phosphate  (cytosol)

22. D-glycero-D-manno-hepose 1-phosphate adenyltransferase, EC 2.7.7.70
   ATP + D-Glycero-D-manno-heptose 1-phosphate + H+ => ADP-D-glycero-D-manno-heptose + Diphosphate  (cytosol)

23. ADP-D-glycero-D-manno-heptose epimerase, EC 5.1.3.20
   ADP-D-glycero-D-manno-heptose => ADP-L-glycero-D-manno-heptose  (cytosol)

24. dTDP-4-dehydrorhamnose reductase, reversible
   dTDP-4-dehydro-6-deoxy-L-mannose(2-) + H+ + NADPH <=> dTDP-L-rhamnose + NADP+  (cytosol)
   Genes: Latilactobacillus_fuchuensis_ELA214068__testmultiplegenomes.RAST.CDS.324

25. UDP-3-O-acetylglucosamine deacetylase, EC 3.5.1.108
   H2O + UDP-3-O-(3-hydroxytetradecanoyl)-N-acetylglucosamine => Acetate + UDP-3-O-(3-hydroxytetradecanoyl)-D-glucosamine  (cytosol)

26. UDP-3-O-(3-hydroxymyristoyl)glucosamine acyltransferase, EC 2.3.1.191
   (R)-3-Hydroxytetradecanoyl-[acyl-carrier protein] + UDP-3-O-(3-hydroxytetradecanoyl)-D-glucosamine => acyl carrier protein + H+ + UDP-2,3-bis(3-hydroxytetradecanoyl)glucosamine  (cytosol)

27. Lipid A disaccaride synthase, EC 2.4.1.182
   2,3-Bis(3-hydroxytetradecanoyl)-beta-D-glucosaminyl 1-phosphate + UDP-2,3-bis(3-hydroxytetradecanoyl)glucosamine => H+ + Lipid A Disaccharide + UDP  (cytosol)

28. Tetraacyldisaccharide 4kinase, EC 2.7.1.130
   ATP + Lipid A Disaccharide => ADP + H+ + 2,3,23-Tetrakis(beta-hydroxymyristoyl)-D-glucosaminyl-1,6-beta-D-glucosamine 1,4-bisphosphate  (cytosol)

29. UDP-sugar hydrolase, EC 3.6.1.54
   H2O + UDP-2,3-bis(3-hydroxytetradecanoyl)glucosamine => 2 H+ + 2,3-Bis(3-hydroxytetradecanoyl)-beta-D-glucosaminyl 1-phosphate + UMP  (cytosol)

Subsystem: Lipopolysaccharide biosynthesis